One subsystem of Generated by homology with MetaCyc database (JunGeng/Microbiota-D3), a genome-scale metabolic model of Collinsella aerofaciens ATCC 25986: 4 reactions and 4 genes.

reaction | equation | compartment | EC | gene rule | PMID
glyceraldehyde-3-phosphate dehydrogenase;NAD-dependent glyceraldehyde-3-phosphate dehydrogenase;NAD+-dependent glyceraldehyde-3-phosphate dehydrogenase;glyceraldehyde 3-phosphate dehydrogenase | D-glyceraldehyde 3-phosphate + NAD+ + phosphate <-> 3-phospho-D-glyceroyl-phosphate + NADH + H+ | system | 1.2.1.12 | gap [WP_006236151.1] | -
phosphoglycerate kinase;3-phosphoglycerate kinase | ATP + 3-phospho-D-glycerate <-> ADP + 3-phospho-D-glyceroyl-phosphate | system | 2.7.2.3 | GXM19_RS00310 [WP_006236149.1] | -
enolase;phosphoglycerate enolase;phosphopyruvate hydratase | 2-phospho-D-glycerate <-> phosphoenolpyruvate + H2O | system | 4.2.1.11 | eno [WP_006235898.1] | -
pyruvate kinase | ADP + phosphoenolpyruvate + H+ -> ATP + pyruvate | system | 2.7.1.40 | pyk [WP_006235103.1] | -

Subsystem: Entner-Doudoroff pathway I